De Novo Triacylglycerol Biosynthesis TG(18:4(6Z,9Z,12Z,15Z)/20:1(11Z)/22:5(7Z,10Z,13Z,16Z,19Z)) (SMP0025826, PW026701)

Organism: Homo sapiens
Category: Metabolic

Summary:
A triglyceride (TG, triacylglycerol, TAG, or triacylglyceride) is an ester derived from glycerol and three fatty acids. Triglycerides are the main constituents of body fat in humans and other animals, as well as vegetable fat. They are also present in the blood to enable the bidirectional transference of adipose fat and blood glucose from the liver, and are a major component of human skin oils. (Wikipedia) De novo biosynthesis of triglycerides is also known as the phosphatidic acid pathway, and it is mainly associated with the liver and adipose tissue. All membrane-localized enzymes are coloured dark green in the image. First, dihydroxyacetone phosphate (or glycerone phosphate) from glycolysis is used by the cytosolic enzyme glycerol-3-phosphate dehydrogenase [NAD(+)] to synthesize sn-glycerol 3-phosphate. Second, the mitochondrial outer membrane enzyme glycerol-3-phosphate acyltransferase esterifies an acyl-group to the sn-1 position of sn-glycerol 3-phosphate to form 1-acyl-sn-glycerol 3-phosphate (lysophosphatidic acid or LPA). The next three steps are localized to the endoplasmic reticulum membrane. The enzyme 1-acyl-sn-glycerol-3-phosphate acyltransferase converts LPA into phosphatidic acid (1,2-diacyl-sn-glycerol 3-phosphate) by esterifying an acyl-group to the sn-2 position of the glycerol backbone. Next, magnesium-dependent phosphatidate phosphatase catalyzes the conversion of phosphatidic acid into diacylglycerol. Last, the enzyme diacylglycerol O-acyltransferase synthesizes triacylglycerol from diacylglycerol and a fatty acyl-CoA.

Steps:
1. NADH + Dihydroxyacetone phosphate + Hydrogen Ion => NAD + Glycerol 3-phosphate; enzyme: Glycerol-3-phosphate dehydrogenase [NAD(+)], cytoplasmic (GPD1)
2. Glycerol 3-phosphate + Stearidonoyl-CoA => Coenzyme A + LPA(18:4(6Z,9Z,12Z,15Z)/0:0); enzyme: Glycerol-3-phosphate acyltransferase 1, mitochondrial (GPAM)
3. Gondoyl-CoA + LPA(18:4(6Z,9Z,12Z,15Z)/0:0) => Coenzyme A + PA(18:4(6Z,9Z,12Z,15Z)/20:1(11Z)); enzyme: 1-acyl-sn-glycerol-3-phosphate acyltransferase alpha (AGPAT1)
4. Water + PA(18:4(6Z,9Z,12Z,15Z)/20:1(11Z)) => DG(18:4(6Z,9Z,12Z,15Z)/20:1(11Z)/0:0) + Phosphate; enzyme: Phosphatidate phosphatase LPIN1 (LPIN1)
5. Clupanodonoyl-CoA + DG(18:4(6Z,9Z,12Z,15Z)/20:1(11Z)/0:0) => Coenzyme A + TG(18:4(6Z,9Z,12Z,15Z)/20:1(11Z)/22:5(7Z,10Z,13Z,16Z,19Z)); enzyme: Diacylglycerol O-acyltransferase 1 (DGAT1)

Linked pathways:
Glycolysis via Dihydroxyacetone phosphate

Proteins:
Glycerol-3-phosphate acyltransferase 1, mitochondrial (GPAM, Q9HCL2); Glycerol-3-phosphate dehydrogenase [NAD(+)], cytoplasmic (GPD1, P21695); 1-acyl-sn-glycerol-3-phosphate acyltransferase alpha (AGPAT1, Q99943); Diacylglycerol O-acyltransferase 1 (DGAT1, O75907); Phosphatidate phosphatase LPIN1 (LPIN1, Q14693)

Metabolites:
Clupanodonoyl-CoA; Coenzyme A; DG(18:4(6Z,9Z,12Z,15Z)/20:1(11Z)/0:0); Dihydroxyacetone phosphate; Glycerol 3-phosphate; Gondoyl-CoA; Hydrogen Ion; LPA(18:4(6Z,9Z,12Z,15Z)/0:0); NAD; NADH; PA(18:4(6Z,9Z,12Z,15Z)/20:1(11Z)); Phosphate; Stearidonoyl-CoA; TG(18:4(6Z,9Z,12Z,15Z)/20:1(11Z)/22:5(7Z,10Z,13Z,16Z,19Z)); Water

References:
PMID 18238778, PMID 21873652, PMID 16214399, PMID 8944226, PMID 24549054, PMID 7772607, PMID 14702039, PMID 17974005